One subsystem of iCN652 (dxg-9527/mqc), a genome-scale metabolic model of Acinetobacter baumannii AYE: 3 reactions and 12 genes.
The model file names no subsystems; reactions are grouped by the subsystem or pathway that their identifiers have in BiGG, VMH, KEGG or MetaCyc, so a group may be only a fragment of its pathway.

1. D Fructose 1 phosphate D glyceraldehyde 3 phosphate lyase, EC 4.1.2.13
   D-Fructose 1-phosphate => Dihydroxyacetone phosphate + D-Glyceraldehyde  (cytosol)
   Genes: ABAYE2088

2. Mannose 1 phosphate guanylyltransferase, EC 2.7.7.13
   GTP C10H12N5O14P3 + H+ + D-Mannose 1-phosphate <=> GDP-D-mannose + Diphosphate  (cytosol)

3. L-sorbosone dehydrogenase
   NADP+ + D-Sorbitol 6-phosphate <=> H+ + NADPH + Sorbose 1-phosphate  (cytosol)
   Genes: ABAYE0043 or ABAYE0109 or ABAYE0479 or ABAYE1356 or ABAYE2589 or ABAYE2607 or ABAYE2613 or ABAYE2618 or ABAYE2845 or ABAYE3187 or ABAYE3378

Genes: ABAYE2088, ABAYE0043, ABAYE0109, ABAYE0479, ABAYE1356, ABAYE2589, ABAYE2607, ABAYE2613, ABAYE2618, ABAYE2845, ABAYE3187, ABAYE3378

Subsystem: Fructose and mannose metabolism